Path2Models BMID000000140755: Streptomycin biosynthesis
Organism: Treponema pallidum subsp. pertenue (strain Samoa D)
2 reactions and 2 genes.
The model assigns no subsystems; reactions are grouped by the KEGG pathway of their KEGG reaction, so a group may be only a fragment of its pathway. Arrows are two-way because the pipeline did not curate directions.

1. ATP:D-glucose 6-phosphotransferase (MNXR2720_i), EC 2.7.1.1, 2.7.1.2
   H(+) + beta-D-glucose 6-phosphate(2-) + ADP <=> ATP + D-glucopyranose  (intracellular)
   Genes: TPESAMD_0505

2. alpha-D-Glucose 1-phosphate 1,6-phosphomutase (MNXR53829_i), EC 5.4.2.2, 5.4.2.5
   beta-D-glucose 6-phosphate(2-) <=> alpha-D-glucose 1-phosphate(2-)  (intracellular)
   Genes: TPESAMD_0642